AGORA 1.03 Staphylococcus arlettae CVD059: Squalene and cholesterol synthesis
Organism: Staphylococcus arlettae CVD059
6 reactions and 8 genes.

- 2 H+ + Hydroxymethylglutaryl-CoA + 2 NADH -> CoA + (R)-mevalonate + 2 NAD+ in the cytosol. Hydroxymethylglutaryl CoA reductase (ir), encoded by g.25560.CDS.474.
- ATP + (R)-mevalonate -> (R)-5-phosphonatomevalonate(3-) + ADP + H+ in the cytosol. Mevalonate Kinase (ATP) Cytosol, encoded by g.25560.CDS.2016 or g.25560.CDS.263.
- (R)-5-phosphonatomevalonate(3-) + ATP -> (R)-5-Diphosphomevalonate + ADP in the cytosol. Phosphomevalonate Kinase, Cytosol, encoded by g.25560.CDS.2421.
- (R)-5-Diphosphomevalonate + ATP -> ADP + CO2 + Isopentenyl diphosphate + phosphate in the cytosol. Diphosphomevalonate Decarboxylase, Cytosol, encoded by g.25560.CDS.2500.
- Isopentenyl diphosphate <-> Dimethylallyl diphosphate in the cytosol. Isopentenyl-Diphosphate D-Isomerase (EC 5.3.3.2), encoded by g.25560.CDS.1798 or g.25560.CDS.1038.
- CoA + H+ + Hydroxymethylglutaryl-CoA <-> Acetoacetyl-CoA + Acetyl-CoA + H2O in the cytosol. Hydroxymethylglutaryl CoA synthase (EC 2.3.3.10), encoded by g.25560.CDS.558.